Cardiolipin Biosynthesis CL(14:0/18:1(9Z)/18:1(11Z)/20:0) (SMP0083084, PW084102)

Organism: Caenorhabditis elegans
Category: Metabolite Pathway / Metabolic

Steps:
1. NADH + Dihydroxyacetone phosphate + Hydrogen Ion => NAD + Glycerol 3-phosphate; catalyst: Glycerol-3-phosphate dehydrogenase [NAD(+)], cytoplasmic (gpdh-2)
2. Tetradecanoyl-CoA + Glycerol 3-phosphate => Coenzyme A + LPA(14:0/0:0); catalyst: Probable glycerol-3-phosphate acyltransferase, mitochondrial (acl-6)
3. Oleoyl-CoA + LPA(14:0/0:0) => Coenzyme A + PA(14:0/18:1(9Z)); catalyst: Putative 1-acyl-sn-glycerol-3-phosphate acyltransferase acl-1 (acl-1)
4. Transport: PA(14:0/18:1(9Z)) [Mitochondrial Outer Membrane] => PA(14:0/18:1(9Z)) [Mitochondrial Inner Membrane]
5. Cytidine triphosphate + PA(14:0/18:1(9Z)) => CDP-DG(14:0/18:1(9Z)) + Pyrophosphate; catalyst: Phosphatidate cytidylyltransferase (cdgs-1); EC 2.7.7.41
6. CDP-DG(14:0/18:1(9Z)) + Glycerol 3-phosphate => Cytidine monophosphate + PGP(14:0/18:1(9Z)); catalyst: CDP-diacylglycerol--glycerol-3-phosphate 3-phosphatidyltransferase (pgs-1); EC 2.7.8.5
7. Water + PGP(14:0/18:1(9Z)) => PG(14:0/18:1(9Z)) + Phosphate; catalyst: Uncharacterized protein (F13D11.3)
8. PG(14:0/18:1(9Z)) + CDP-DG(18:1(11Z)/20:0) => Cytidine monophosphate + CL(14:0/18:1(9Z)/18:1(11Z)/20:0); catalyst: Probable cardiolipin synthase (CMP-forming) (crls-1)

Linked pathways:
Glycolysis via Dihydroxyacetone phosphate

Proteins:
Probable glycerol-3-phosphate dehydrogenase 2 (gpdh-2, P34517); Probable cardiolipin synthase (CMP-forming) (crls-1, O01916); Uncharacterized protein (F13D11.3, Q19388); CDP-diacylglycerol--glycerol-3-phosphate 3-phosphatidyltransferase (pgs-1, Q9BL79); Phosphatidate cytidylyltransferase (cdgs-1, P53439); Putative 1-acyl-sn-glycerol-3-phosphate acyltransferase acl-1 (acl-1, Q93841); Probable glycerol-3-phosphate acyltransferase, mitochondrial (acl-6, Q22949)

Metabolites:
CDP-DG(14:0/18:1(9Z)); CDP-DG(18:1(11Z)/20:0); CL(14:0/18:1(9Z)/18:1(11Z)/20:0); Coenzyme A; Cytidine monophosphate; Cytidine triphosphate; Dihydroxyacetone phosphate; Glycerol 3-phosphate; Hydrogen Ion; LPA(14:0/0:0); NAD; NADH; Oleoyl-CoA; PA(14:0/18:1(9Z)); PG(14:0/18:1(9Z)); PGP(14:0/18:1(9Z)); Phosphate; Pyrophosphate; Tetradecanoyl-CoA; Water

Description:
Cardiolipin (CL) is an important component of the inner mitochondrial membrane where it constitutes about 20% of the total lipid composition. It is essential for the optimal function of numerous enzymes that are involved in mitochondrial energy metabolism (Wikipedia). Cardiolipin biosynthesis occurs mainly in the mitochondria, but there also exists an alternative synthesis route for CDP-diacylglycerol that takes place in the endoplasmic reticulum. This second route may supplement this pathway. All membrane-localized enzymes are coloured dark green in the image. First, dihydroxyacetone phosphate (or glycerone phosphate) from glycolysis is used by the cytosolic enzyme glycerol-3-phosphate dehydrogenase [NAD(+)] to synthesize sn-glycerol 3-phosphate. Second, the mitochondrial outer membrane enzyme glycerol-3-phosphate acyltransferase esterifies an acyl-group to the sn-1 position of sn-glycerol 3-phosphate to form 1-acyl-sn-glycerol 3-phosphate (lysophosphatidic acid or LPA). Third, the enzyme 1-acyl-sn-glycerol-3-phosphate acyltransferase converts LPA into phosphatidic acid (PA or 1,2-diacyl-sn-glycerol 3-phosphate) by esterifying an acyl-group to the sn-2 position of the glycerol backbone. PA is then transferred to the inner mitochondrial membrane to continue cardiolipin synthesis. Fourth, magnesium-dependent phosphatidate cytidylyltransferase catalyzes the conversion of PA into CDP-diacylglycerol. Fifth, CDP-diacylglycerol--glycerol-3-phosphate 3-phosphatidyltransferase synthesizes phosphatidylglycerophosphate (PGP). Sixth, phosphatidylglycerophosphatase and protein-tyrosine phosphatase dephosphorylates PGP to form phosphatidylglycerol (PG). Last, cardiolipin synthase catalyzes the synthesis of cardiolipin by transferring a phosphatidyl group from a second CDP-diacylglycerol to PG.

References:
PMID 22409430, PMID 28978773, PMID 26121959, PMID 7906398, PMID 9851916, PMID 24449268